A KEGG organism pathway
Organism: Chlamydia muridarum Nigg3 CMUT3-5 (Prokaryotes > Bacteria > Chlamydiota > Chlamydia)
Genes are placed on KEGG's reference pathway by orthology. The organism may not use every step.

Genes
* TAC_02195: DNA ligase (NAD+) [K01972; EC 6.5.1.2]
* TAC_04155: replicative DNA helicase [K02314; EC 5.6.2.3]
* TAC_00930: DNA primase [K02316; EC 2.7.7.101]
* TAC_04410: DNA polymerase III subunit alpha [K02337; EC 2.7.7.7]
* TAC_01825: DNA polymerase III subunit beta [K02338; EC 2.7.7.7]
* TAC_01660: DNA polymerase III subunit delta [K02340; EC 2.7.7.7]
* TAC_01640: single-strand DNA-binding protein [K03111]
* TAC_01555: ribonuclease HII [K03470; EC 3.1.26.4]
* TAC_01445: ribonuclease HIII [K03471; EC 3.1.26.4]

Name of this pathway: DNA replication - Chlamydia muridarum Nigg3 CMUT3-5
KEGG pathway cmz03030
Class: Genetic Information Processing > Replication and repair
